One subsystem of Path2Models BMID000000140939, a genome-scale metabolic model of Lactobacillus johnsonii (strain CNCM I-12250 / La1 / NCC 533): 18 reactions and 12 genes.
The model assigns no subsystems; reactions are grouped by the KEGG pathway of their KEGG reaction, so a group may be only a fragment of its pathway. Arrows are two-way because the pipeline did not curate directions.

1. Acetyl-CoA:acetyl-CoA C-acetyltransferase, EC 2.3.1.16, 2.3.1.9
   CoA + acetoacetyl-CoA(4-) <-> 2 acetyl-CoA(4-)  (intracellular)
   Genes: LJ1609

2. acetyl-CoA:glyoxylate C-acetyltransferase (thioester-hydrolysing, carboxymethyl-forming), EC 2.3.3.9, 4.1.3.2
   H2O + acetyl-CoA(4-) + glyoxylate <-> H(+) + CoA + (S)-malate  (intracellular)

3. (S)-malate:NAD+ oxidoreductase, EC 1.1.1.299, 1.1.1.37, 1.1.1.38
   H(+) + NADH(2-) + oxaloacetate <-> NAD(+) + (S)-malate  (intracellular)
   Genes: MetaCyc_GJN3_1212_MONOMER

4. (S)-Malate:CoA ligase (ADP-forming), EC 6.2.1.9
   CoA + ATP + (S)-malate <-> (S)-malyl-CoA + ADP + phosphate  (intracellular)

5. (3S)-3-carboxy-3-hydroxypropanoyl-CoA glyoxylate-lyase (acetyl-CoA-forming), EC 4.1.3.24
   acetyl-CoA(4-) + glyoxylate <-> (S)-malyl-CoA  (intracellular)

6. glycine synthase, EC 1.4.4.2, 1.8.1.4, 2.1.2.10
   glycine + (6S)-5,6,7,8-tetrahydrofolate + NAD(+) <-> NADH(2-) + CO(2) + NH4(+) + (6R)-5,10-methylenetetrahydrofolate  (intracellular)
   Genes: MetaCyc_GJN3_1581_MONOMER

7. Formate:NAD+ oxidoreductase, EC 1.2.1.2
   formate + NAD(+) <-> NADH(2-) + CO(2)  (intracellular)

8. 5,10-Methylenetetrahydrofolate:glycine hydroxymethyltransferase, EC 2.1.2.1
   (6R)-5,10-methylenetetrahydrofolate + H2O + glycine <-> L-serine + (6S)-5,6,7,8-tetrahydrofolate  (intracellular)
   Genes: LJ0263 or MetaCyc_GJN3_272_MONOMER

9. L-Serine:glyoxylate aminotransferase, EC 2.6.1.45
   L-serine + glyoxylate <-> glycine + 3-hydroxypyruvate  (intracellular)
   Genes: LJ0263

10. D-Glycerate:NADP+ 2-oxidoreductase, EC 1.1.1.79, 1.1.1.81, 1.1.1.92
   H(+) + 3-hydroxypyruvate + NADPH <-> D-glycerate + NADP(+)  (intracellular)
   Genes: MetaCyc_GJN3_49_MONOMER

11. ATP:(R)-glycerate 3-phosphotransferase, EC 2.7.1.31
   H(+) + 3-phospho-D-glycerate + ADP <-> D-glycerate + ATP  (intracellular)
   Genes: LJ1251 or MetaCyc_GJN3_1115_MONOMER

12. 10-Formyltetrahydrofolate amidohydrolase, EC 3.5.1.10
   H2O + 10-formyltetrahydrofolate(2-) <-> H(+) + formate + (6S)-5,6,7,8-tetrahydrofolate  (intracellular)

13. L-Glutamate:ammonia ligase (ADP-forming), EC 6.3.1.2
   H(+) + L-glutamine zwitterion + ADP + phosphate <-> NH4(+) + ATP + L-glutamate  (intracellular)
   Genes: LJ1614 or LJ0713 or MetaCyc_GJN3_1430_MONOMER

14. acetyl-CoA:oxaloacetate C-acetyltransferase (thioester-hydrolysing), EC 2.3.3.1, 2.3.3.3, 4.1.3.7
   H2O + acetyl-CoA(4-) + oxaloacetate <-> H(+) + CoA + citrate  (intracellular)

15. citrate hydro-lyase (cis-aconitate-forming), EC 4.2.1.3, 4.2.1.4
   H2O + cis-aconitate(3-) <-> citrate  (intracellular)

16. (3R)-3-Hydroxybutanoyl-CoA hydro-lyase, EC 1.1.1.36, 4.2.1.55
   H2O + crotonoyl-CoA(4-) <-> (R)-3-hydroxybutanoyl-CoA(4-)  (intracellular)

17. Glycolate:oxygen 2-oxidoreductase, EC 1.1.3.-, 1.1.3.15
   hydrogen peroxide + glyoxylate <-> glycolate + dioxygen  (intracellular)
   Genes: MetaCyc_GJN3_1888_MONOMER

18. glycolate:acceptor 2-oxidoreductase, EC 1.1.99.14
   AH2 + glyoxylate <-> glycolate + an oxidized electron acceptor  (intracellular)
   Genes: MetaCyc_GJN3_1888_MONOMER

Subsystem: Glyoxylate and dicarboxylate metabolism